L_lactis_310 (DriesClose/Validation-PaRMMoSaHN): NAD/NADP-NADH/NADPH cytosolic interconversion (yeast)
Organism: an organism or community that the file does not name
19 reactions and 3 genes.

- ATP + NAD → H+ + ADP + NADP in the cytosol. ATP:NAD+ 2'-phosphotransferase (EC 2.7.1.23), encoded by MAHDIM_02465. KEGG R00104; MetaNetX MNXR101882.
- ATP + NADH → H+ + ADP + NADPH in the cytosol. ATP:NADH 2'-phosphotransferase (EC 2.7.1.86, 2.7.1.96), encoded by MAHDIM_02465. KEGG R00105; MetaNetX MNXR106390.
- NADP + Isocitrate → CO2 + 2-Oxoglutarate + NADPH in the cytosol. Isocitrate:NADP+ oxidoreductase (decarboxylating) (EC 1.1.1.42), encoded by MAHDIM_03780. KEGG R00267; MetaNetX MNXR100781.
- H2O + NADP + Acetaldehyde → 2 H+ + NADPH + Acetate in the cytosol. Acetaldehyde:NADP+ oxidoreductase (EC 1.2.1.4), no gene assigned. KEGG R00711; MetaNetX MNXR95750.
- NADP + D-glucose-6-phosphate ⇌ H+ + NADPH + 6-phospho-D-glucono-1-5-lactone in the cytosol. D-glucose-6-phosphate:NADP+ 1-oxidoreductase (EC 1.1.1.49), encoded by MAHDIM_12595. KEGG R00835; MetaNetX MNXR99907.
- NADP + beta-D-Glucose 6-phosphate ⇌ H+ + NADPH + 6-phospho-D-glucono-1-5-lactone in the cytosol. beta-D-Glucose-6-phosphate:NADP+ 1-oxoreductase (EC 1.1.1.49), encoded by MAHDIM_12595. KEGG R02736; MetaNetX MNXR99903.
- NADP + 6-O-phosphonato-alpha-D-glucopyranose ⇌ H+ + NADPH + 6-phospho-D-glucono-1-5-lactone in the cytosol. D-glucose-6-phosphate:NADP+ 1-oxidoreductase (EC 1.1.1.49), encoded by MAHDIM_12595.
- NADP + Isocitrate ⇌ H+ + NADPH + Oxalosuccinate in the cytosol. Isocitrate:NADP+ oxidoreductase (decarboxylating) (EC 1.1.1.42), encoded by MAHDIM_03780. KEGG R01899; MetaNetX MNXR105340.
- H+ + Oxalosuccinate → CO2 + 2-Oxoglutarate in the cytosol. oxalosuccinate carboxy-lyase (2-oxoglutarate-forming) (EC 1.1.1.42), encoded by MAHDIM_03780. KEGG R00268; MetaNetX MNXR105305.
- NADP + D-threo-Isocitric acid ⇌ H+ + NADPH + Oxalosuccinate in the cytosol. Isocitrate:NADP+ oxidoreductase (EC 1.1.1.42), encoded by MAHDIM_03780.
- NADP + D-erythro-Isocitric acid ⇌ H+ + NADPH + Oxalosuccinate in the cytosol. Isocitrate:NADP+ oxidoreductase (EC 1.1.1.42), encoded by MAHDIM_03780.
- H2O + NADP + 6-Oxohexanoate ⇌ 2 H+ + NADPH + Adipate in the cytosol. 6-Oxohexanoate:NADP oxidoreductase (EC 1.2.1.4), no gene assigned. KEGG R05099; MetaNetX MNXR109317.
- NAD + GTP → H+ + NADP + GDP in the cytosol. NAD kinase (GTP) (EC 2.7.1.23), encoded by MAHDIM_02465.
- NAD + dATP → H+ + NADP + dADP in the cytosol. NAD kinase (dATP) (EC 2.7.1.23), encoded by MAHDIM_02465.
- NAD + dGTP → H+ + NADP + dGDP in the cytosol. NAD kinase (dGTP) (EC 2.7.1.23), encoded by MAHDIM_02465.
- NAD + dCTP → H+ + NADP + dCDP in the cytosol. NAD kinase (dCTP) (EC 2.7.1.23), encoded by MAHDIM_02465.
- NAD + TTP → H+ + NADP + dTDP in the cytosol. NAD kinase (dTTP) (EC 2.7.1.23), encoded by MAHDIM_02465.
- NADP + D-threo-Isocitric acid → CO2 + 2-Oxoglutarate + NADPH in the cytosol. Isocitrate:NADP+ oxidoreductase (decarboxylating) (EC 1.1.1.42), encoded by MAHDIM_03780.
- NADP + D-erythro-Isocitric acid → CO2 + 2-Oxoglutarate + NADPH in the cytosol. Isocitrate:NADP+ oxidoreductase (decarboxylating) (EC 1.1.1.42), encoded by MAHDIM_03780.

Genes: MAHDIM_02465, MAHDIM_03780, MAHDIM_12595